A KEGG organism pathway
Organism: Burkholderia mallei BMQ (Prokaryotes > Bacteria > Betaproteobacteria > Burkholderia) (part 8 of 9)
The steps and any description are KEGG's general ones. This genome's genes are matched to them by orthology.

[Further reactions]
  Undecaprenyl-diphospho-N-acetylmuramoyl-L-alanyl-D-glutamyl-meso-2,6-diaminopimeloyl-D-alanyl-D-alanine <=> Undecaprenyl-diphospho-N-acetylmuramoyl-(N-acetylglucosamine)-L-alanyl-D-glutamyl-meso-2,6-diaminopimeloyl-D-alanyl-D-alanine. Undecaprenyl-diphospho-N-acetylmuramoyl-L-alanyl-D-glutamyl-meso-2,6-diaminopimeloyl-D-alanyl-D-alanine + UDP-N-acetyl-alpha-D-glucosamine <=> Undecaprenyl-diphospho-N-acetylmuramoyl-(N-acetylglucosamine)-L-alanyl-D-glutamyl-meso-2,6-diaminopimeloyl-D-alanyl-D-alanine + UDP (R05032, EC 2.4.1.227). Catalysed by UDP-N-acetylglucosamine--N-acetylmuramyl-(pentapeptide) pyrophosphoryl-undecaprenol N-acetylglucosamine transferase: murG (DM76_725).
  D-Glucose <=> Sucrose. D-Glucose + Levan <=> Sucrose + Levan (R05140, EC 2.4.1.10). Catalysed by levansucrase: lsdA (DM76_4747).
  alpha,alpha-Trehalose <=> D-Glucose. alpha,alpha-Trehalose + H2O <=> 2 D-Glucose (R00010, EC 3.2.1.28). Catalysed by alpha,alpha-trehalase: DM76_3337.
  UDP-glucose <=> alpha,alpha'-Trehalose 6-phosphate. UDP-glucose + alpha-D-Glucose 6-phosphate <=> UDP + alpha,alpha'-Trehalose 6-phosphate (R02737, EC 2.4.1.15). Catalysed by trehalose 6-phosphate synthase: otsA (DM76_1928).
  alpha,alpha'-Trehalose 6-phosphate <=> alpha,alpha-Trehalose. alpha,alpha'-Trehalose 6-phosphate + H2O <=> alpha,alpha-Trehalose + Orthophosphate (R02778, EC 3.1.3.12). Catalysed by trehalose 6-phosphate phosphatase: otsB (DM76_1927).
  UDP-glucose <=> Cellulose. UDP-glucose + Cellulose <=> UDP + Cellulose (R02889, EC 2.4.1.12). Catalysed by cellulose synthase (UDP-forming): bcsA (DM76_3865).
  Cellobiose <=> D-Glucose. Cellobiose + H2O <=> 2 D-Glucose (R00306, EC 3.2.1.21). Catalysed by beta-glucosidase: DM76_3948, DM76_3949.
  Cellodextrin <=> Cellobiose. Cellodextrin + (n-2) H2O <=> (n-2) D-Glucose + Cellobiose (R02887, EC 3.2.1.21). Catalysed by beta-glucosidase: DM76_3948, DM76_3949.
  beta-D-Glucoside <=> D-Glucose. beta-D-Glucoside + H2O <=> D-Glucose + ROH (R03527, EC 3.2.1.21). Catalysed by beta-glucosidase: DM76_3948, DM76_3949.
  D-Glucuronolactone <=> D-Glucarate. D-Glucuronolactone + NAD+ + 2 H2O <=> D-Glucarate + NADH + H+ (R02957, EC 1.2.1.3). Catalysed by aldehyde dehydrogenase (NAD+): DM76_2155, DM76_3138.
  5-Dehydro-4-deoxy-D-glucarate <=> 2-Hydroxy-3-oxopropanoate. 5-Dehydro-4-deoxy-D-glucarate <=> Pyruvate + 2-Hydroxy-3-oxopropanoate (R02754, EC 4.1.2.20). Catalysed by 2-dehydro-3-deoxyglucarate aldolase: garL.
  L-Gulonate <=> D-Fructuronate. L-Gulonate + NAD+ <=> D-Fructuronate + NADH + H+ (R10848, EC 1.1.1.380). Catalysed by L-gulonate 5-dehydrogenase: DM76_3628.
  L-Arabinono-1,4-lactone <=> L-Arabinonate. L-Arabinono-1,4-lactone + H2O <=> L-Arabinonate (R02526, EC 3.1.1.15). Catalysed by L-arabinonolactonase: DM76_3758.
  O-Succinyl-L-homoserine <=> L-Homocysteine. O-Succinyl-L-homoserine + Hydrogen sulfide <=> L-Homocysteine + Succinate (R01288, EC 2.5.1.-). Catalysed by O-succinylhomoserine sulfhydrylase: metZ (DM76_3988).
  Toluate <=> cis-1,2-Dihydroxy-4-methylcyclohexa-3,5-diene-1-carboxylate. Toluate + Oxygen + NADPH + H+ <=> cis-1,2-Dihydroxy-4-methylcyclohexa-3,5-diene-1-carboxylate + NADP+ (R05291, EC 1.14.12.-). Catalysed by benzoate/toluate 1,2-dioxygenase subunit alpha: benA; benzoate/toluate 1,2-dioxygenase subunit beta: benB; benzoate/toluate 1,2-dioxygenase reductase component: benC.
  cis-1,2-Dihydroxy-4-methylcyclohexa-3,5-diene-1-carboxylate <=> 4-Methylcatechol. cis-1,2-Dihydroxy-4-methylcyclohexa-3,5-diene-1-carboxylate + NADP+ <=> 4-Methylcatechol + CO2 + NADPH + H+ (R05293, EC 1.3.1.67). Catalysed by dihydroxycyclohexadiene carboxylate dehydrogenase: DM76_4231.
  Indole-3-acetaldehyde <=> Indole-3-acetate. Indole-3-acetaldehyde + NAD+ + H2O <=> Indole-3-acetate + NADH + H+ (R02678, EC 1.2.1.3). Catalysed by aldehyde dehydrogenase (NAD+): DM76_2155, DM76_3138.
  (Indol-3-yl)acetamide <=> Indole-3-acetate. (Indol-3-yl)acetamide + H2O <=> Indole-3-acetate + Ammonia (R03096, EC 3.5.1.4, 3.5.1.-). Catalysed by amidase: DM76_2560, DM76_4446, DM76_4902, DM76_856; indoleacetamide hydrolase: mdlY (DM76_4073).
  Phenylacetyl-CoA <=> Phenylacetic acid. Phenylacetyl-CoA + H2O <=> Phenylacetic acid + CoA (R09840, EC 3.1.2.-). Catalysed by acyl-CoA thioesterase: paaD (DM76_4818).
  3-Oxoadipyl-CoA <=> 3-Oxoadipate. Succinyl-CoA + 3-Oxoadipate <=> Succinate + 3-Oxoadipyl-CoA (R02990, EC 2.8.3.6). Catalysed by 3-oxoadipate CoA-transferase, alpha subunit: pcaI (DM76_4348); 3-oxoadipate CoA-transferase, beta subunit: pcaJ (DM76_4347).
  3,4-Dihydroxyphenylacetaldehyde <=> 3,4-Dihydroxyphenylacetate. 3,4-Dihydroxyphenylacetaldehyde + NAD+ + H2O <=> 3,4-Dihydroxyphenylacetate + NADH + H+ (R03300, EC 1.2.1.39). Catalysed by phenylacetaldehyde dehydrogenase: DM76_1162, feaB.
  L-Formylkynurenine <=> Formylanthranilate. L-Formylkynurenine + H2O <=> Formylanthranilate + L-Alanine (R03936, EC 3.7.1.3). Catalysed by kynureninase: kynU.
  Formylanthranilate <=> Anthranilate. Formylanthranilate + H2O <=> Formate + Anthranilate (R00988, EC 3.5.1.9). Catalysed by arylformamidase: DM76_2799; arylformamidase: kynB.
  Anthranilate <=> L-Kynurenine. L-Kynurenine + H2O <=> Anthranilate + L-Alanine (R00987, EC 3.7.1.3). Catalysed by kynureninase: kynU.
  3-Hydroxyanthranilate <=> Cinnavalininate. 2 3-Hydroxyanthranilate + 4 Oxygen <=> Cinnavalininate + 2 Superoxide + 2 Hydrogen peroxide + 2 H+ (R02670, EC 1.11.1.21, 1.11.1.6). Catalysed by catalase: katB (DM76_3242); catalase-peroxidase: katG.
  Nicotinate D-ribonucleotide <=> Nicotinate. Nicotinate D-ribonucleotide + Diphosphate + ADP + Orthophosphate <=> Nicotinate + 5-Phospho-alpha-D-ribose 1-diphosphate + ATP + H2O + H+ (R01724, EC 6.3.4.21). Catalysed by nicotinate phosphoribosyltransferase: pncB (DM76_1873).
  Nicotinate <=> Nicotinamide. Nicotinamide + H2O <=> Nicotinate + Ammonia (R01268, EC 3.5.1.19). Catalysed by nicotinamidase/pyrazinamidase: DM76_53.
  Nicotinate D-ribonucleotide <=> Nicotinate D-ribonucleoside. Nicotinate D-ribonucleotide + H2O <=> Nicotinate D-ribonucleoside + Orthophosphate (R03346, EC 3.1.3.5). Catalysed by 5'/3'-nucleotidase: surE.
  NAD+ <=> NADP+. ATP + NAD+ <=> ADP + NADP+ (R00104, EC 2.7.1.23). Catalysed by NAD+ kinase: DM76_1429.
  NAD+ <=> NADP+. NADPH + NAD+ + H+ <=> NADP+ + NADH + H+ (R13176, EC 7.1.1.1). Catalysed by proton-translocating NAD(P)+ transhydrogenase subunit alpha: DM76_1395, DM76_1396; proton-translocating NAD(P)+ transhydrogenase subunit beta: DM76_1394.
  dGDP <=> dGTP. dGTP + Pyruvate <=> dGDP + Phosphoenolpyruvate (R01858, EC 2.7.1.40). Catalysed by pyruvate kinase: pyk.
  dGDP <=> dGMP. ATP + dGMP <=> ADP + dGDP (R02090, EC 2.7.4.8). Catalysed by guanylate kinase: gmk.
  dCDP <=> dCMP. ATP + dCMP <=> ADP + dCDP (R01665, EC 2.7.4.25). Catalysed by CMP/dCMP kinase: cmk.
  Links Enzyme N6-(lipoyl)lysine + 4-Methyl-2-oxopentanoate and [Dihydrolipoyllysine-residue (2-methylpropanoyl)transferase] S-(3-methylbutanoyl)dihydrolipoyllysine. 4-Methyl-2-oxopentanoate + Enzyme N6-(lipoyl)lysine <=> [Dihydrolipoyllysine-residue (2-methylpropanoyl)transferase] S-(3-methylbutanoyl)dihydrolipoyllysine + CO2 (R01702, EC 1.2.4.4). Catalysed by 2-oxoisovalerate dehydrogenase E1 component subunit alpha: bkdA1; 2-oxoisovalerate dehydrogenase E1 component subunit beta: bkdA2.
  L-Alanine <=> D-Alanine (R00401, EC 5.1.1.1). Catalysed by alanine racemase: alr (DM76_204).
  (1R,6S)-1,6-Dihydroxycyclohexa-2,4-diene-1-carboxylate <=> Benzoate. Benzoate + NADPH + H+ + Oxygen <=> (1R,6S)-1,6-Dihydroxycyclohexa-2,4-diene-1-carboxylate + NADP+ (R05622, EC 1.14.12.10). Catalysed by benzoate/toluate 1,2-dioxygenase subunit alpha: benA; benzoate/toluate 1,2-dioxygenase subunit beta: benB; benzoate/toluate 1,2-dioxygenase reductase component: benC.
  Formate <=> CO2. Formate + NAD+ <=> H+ + CO2 + NADH (R00519, EC 1.17.1.9). Catalysed by formate dehydrogenase major subunit: DM76_1789, DM76_3960; formate dehydrogenase iron-sulfur subunit: DM76_1790, fdxH (DM76_3957); formate dehydrogenase subunit gamma: DM76_1791, DM76_3956.
  Formate <=> Oxalate. Oxalate <=> Formate + CO2 (R00522, EC 4.1.1.2). Catalysed by oxalate decarboxylase: oxdD (DM76_3209).
  L-Citrulline <=> L-Arginine. L-Arginine + H2O <=> L-Citrulline + Ammonia (R00552, EC 3.5.3.6). Catalysed by arginine deiminase: arcA (DM76_2995).
  4-Guanidinobutanamide <=> 4-Guanidinobutanoate. 4-Guanidinobutanamide + H2O <=> 4-Guanidinobutanoate + Ammonia (R03180, EC 3.5.1.4). Catalysed by amidase: DM76_2560, DM76_4446, DM76_4902, DM76_856.
  4-Guanidinobutanoate <=> 4-Aminobutanoate. 4-Guanidinobutanoate + H2O <=> 4-Aminobutanoate + Urea (R01990, EC 3.5.3.7). Catalysed by guanidinobutyrase: speB (DM76_3877).
  D-Arginine <=> 5-Guanidino-2-oxopentanoate. D-Arginine + 2-Oxo acid <=> 5-Guanidino-2-oxopentanoate + D-Amino acid (R02924, EC 2.6.1.21). Catalysed by D-alanine transaminase: DM76_763.
  Indole <=> L-Tryptophan. L-Serine + Indole <=> L-Tryptophan + H2O (R00674, EC 4.2.1.20). Catalysed by tryptophan synthase alpha chain: trpA; tryptophan synthase beta chain: trpB.
  Pyridoxal phosphate <=> Pyridoxamine phosphate. Pyridoxamine phosphate + H2O + Oxygen <=> Pyridoxal phosphate + Ammonia + Hydrogen peroxide (R00277, EC 1.4.3.5). Catalysed by pyridoxamine 5'-phosphate oxidase: pdxH.
  D-Gluconic acid <=> D-Glucono-1,5-lactone. D-Glucono-1,5-lactone + H2O <=> D-Gluconic acid (R01519, EC 3.1.1.17). Catalysed by gluconolactonase: DM76_4356.
  D-Glucono-1,5-lactone <=> D-Glucose. D-Glucose + Quinone <=> D-Glucono-1,5-lactone + Hydroquinone (R00305, EC 1.1.5.9). Catalysed by glucose dehydrogenase: DM76_3223.
  D-Gluconic acid <=> 6-Phospho-D-gluconate. ATP + D-Gluconic acid <=> ADP + 6-Phospho-D-gluconate (R01737, EC 2.7.1.12). Catalysed by gluconokinase: DM76_619.
  Androsta-1,4-diene-3,17-dione <=> 9alpha-Hydroxyandrosta-1,4-diene-3,17-dione. Androsta-1,4-diene-3,17-dione + 2 Reduced ferredoxin + 2 H+ + Oxygen <=> 9alpha-Hydroxyandrosta-1,4-diene-3,17-dione + 2 Oxidized ferredoxin + H2O (R09860, EC 1.14.15.30). Catalysed by 3-ketosteroid 9alpha-monooxygenase subunit A: DM76_3245.
  Thymine <=> Thymidine. Thymidine + Orthophosphate <=> Thymine + 2-Deoxy-D-ribose 1-phosphate (R01570, EC 2.4.2.4). Catalysed by thymidine phosphorylase: deoA (DM76_4290).
  dTTP <=> dTMP. dTTP + H2O <=> dTMP + Diphosphate (R11323, EC 3.6.1.-). Catalysed by nucleoside triphosphate pyrophosphatase: maf.
  Thymidine <=> dTMP. dTMP + H2O <=> Thymidine + Orthophosphate (R01569, EC 3.1.3.5). Catalysed by 5'/3'-nucleotidase: surE.
  7,8-Diaminononanoate <=> 8-Amino-7-(carboxyamino)nonanoate. 7,8-Diaminononanoate + CO2 <=> 8-Amino-7-(carboxyamino)nonanoate (R12933, EC 6.3.3.3). Catalysed by dethiobiotin synthetase: bioD.
  3-Hydroxypimeloyl-CoA <=> 3-Oxopimeloyl-CoA. 3-Hydroxypimeloyl-CoA + NAD+ <=> 3-Oxopimeloyl-CoA + NADH + H+ (R05305, EC 1.1.1.35). Catalysed by 3-hydroxyacyl-CoA dehydrogenase / enoyl-CoA hydratase / 3-hydroxybutyryl-CoA epimerase: DM76_1150; 3-hydroxyacyl-CoA dehydrogenase: DM76_1580, DM76_54, DM76_774.
  3-Oxopimeloyl-CoA <=> Glutaryl-CoA. 3-Oxopimeloyl-CoA + CoA <=> Glutaryl-CoA + Acetyl-CoA (R05586, EC 2.3.1.16). Catalysed by acetyl-CoA acyltransferase: DM76_1581.
  Biotin <=> Biotinyl-5'-AMP. ATP + Biotin <=> Diphosphate + Biotinyl-5'-AMP (R01074, EC 6.3.4.15). Catalysed by BirA family transcriptional regulator, biotin operon repressor / biotin---[acetyl-CoA-carboxylase] ligase: DM76_752.
  Biotinyl-5'-AMP <=> Holo-[carboxylase]. Biotinyl-5'-AMP + Apo-[carboxylase] <=> AMP + Holo-[carboxylase] (R05145, EC 6.3.4.15). Catalysed by BirA family transcriptional regulator, biotin operon repressor / biotin---[acetyl-CoA-carboxylase] ligase: DM76_752.
  (S)-Allantoin <=> (R)(-)-Allantoin (R03925, EC 5.1.99.3). Catalysed by allantoin racemase: DM76_141.
  (S)-Ureidoglycolate <=> Urea. (S)-Ureidoglycolate <=> Glyoxylate + Urea (R00776, EC 4.3.2.3). Catalysed by ureidoglycolate lyase: DM76_136, DM76_634.
  Urea <=> Urea-1-carboxylate. ATP + Urea + HCO3- <=> ADP + Orthophosphate + Urea-1-carboxylate (R00774, EC 6.3.4.6). Catalysed by urea/guanidine carboxylase: DM76_4598.
  Urea <=> HCO3-. Urea + 2 H2O <=> HCO3- + 2 Ammonia (R13420, EC 3.5.1.5). Catalysed by urease subunit alpha: ureC (DM76_2264); urease subunit beta: ureB (DM76_2265); urease subunit gamma: ureA (DM76_2266).
  HCO3- <=> CO2. HCO3- + H+ <=> CO2 + H2O (R10092, EC 4.2.1.1). Catalysed by carbonic anhydrase: DM76_2583, DM76_586, cynT (DM76_640).
  alpha-Maltose 1-phosphate <=> Amylose. alpha-Maltose 1-phosphate + Amylose(n) <=> Orthophosphate + Amylose(n+2) (R09994, EC 2.4.99.16). Catalysed by starch synthase (maltosyl-transferring): DM76_2780.
  Starch <=> Dextrin. Starch <=> Dextrin + Maltose (R02112, EC 3.2.1.1). Catalysed by maltose alpha-D-glucosyltransferase / alpha-amylase: treS (DM76_2779).
  Maltodextrin <=> Maltose. Maltodextrin + H2O <=> Maltose (R11262, EC 3.2.1.1). Catalysed by maltose alpha-D-glucosyltransferase / alpha-amylase: treS.
  Maltose <=> alpha,alpha-Trehalose (R01557, EC 5.4.99.16). Catalysed by maltose alpha-D-glucosyltransferase / alpha-amylase: treS.
  Maltose <=> D-Glucose. Amylose + n D-Glucose <=> n Maltose (R05196, EC 2.4.1.25). Catalysed by 4-alpha-glucanotransferase: malQ.
  7,8-Dihydrobiopterin <=> Biopterin. 7,8-Dihydrobiopterin + NADP+ <=> Biopterin + NADPH + H+ (R12644, EC 1.5.1.33). Catalysed by pteridine reductase: DM76_4352.
  Tetrahydrobiopterin <=> Biopterin. Tetrahydrobiopterin + 2 NADP+ <=> Biopterin + 2 NADPH + 2 H+ (R01812, EC 1.5.1.33). Catalysed by pteridine reductase: DM76_4352.
  Tetrahydrobiopterin <=> 4a-Hydroxytetrahydrobiopterin. L-Phenylalanine + Tetrahydrobiopterin + Oxygen <=> L-Tyrosine + 4a-Hydroxytetrahydrobiopterin (R07211, EC 1.14.16.1). Catalysed by phenylalanine-4-hydroxylase: phhA.
  4a-Hydroxytetrahydrobiopterin <=> Dihydrobiopterin. 4a-Hydroxytetrahydrobiopterin <=> Dihydrobiopterin + H2O (R04734, EC 4.2.1.96). Catalysed by 4a-hydroxytetrahydrobiopterin dehydratase: pcbd1 (DM76_937).
  Tetrahydrobiopterin <=> 7,8-Dihydrobiopterin. Tetrahydrobiopterin + NADP+ <=> 7,8-Dihydrobiopterin + NADPH + H+ (R11765, EC 1.5.1.3, 1.5.1.33). Catalysed by dihydrofolate reductase: DM76_1850; pteridine reductase: DM76_4352.
  O-Acetyl-L-serine <=> S-Sulfo-L-cysteine. O-Acetyl-L-serine + Thiosulfate <=> S-Sulfo-L-cysteine + Acetate (R03132, EC 2.5.1.144). Catalysed by S-sulfo-L-cysteine synthase (O-acetyl-L-serine-dependent): cysM (DM76_1816).
  Naringenin <=> Naringenin 7-O-beta-D-glucoside. Naringenin 7-O-beta-D-glucoside + H2O <=> Naringenin + beta-D-Glucose (R13081, EC 3.2.1.21). Catalysed by beta-glucosidase: DM76_3948, DM76_3949.
  (S)-4-Hydroxymandelonitrile <=> Dhurrin. Dhurrin + H2O <=> (S)-4-Hydroxymandelonitrile + beta-D-Glucose (R10035, EC 3.2.1.21). Catalysed by beta-glucosidase: DM76_3948, DM76_3949.
  Reduced FMN <=> Dimethylbenzimidazole. Reduced FMN + Oxygen <=> Dimethylbenzimidazole + D-Erythrose 4-phosphate + H2O (R09083, EC 1.13.11.79). Catalysed by 5,6-dimethylbenzimidazole synthase: bluB (DM76_2388).
  Reduced FMN <=> Prenylated FMNH2. Dimethylallyl phosphate + Reduced FMN <=> Prenylated FMNH2 + Orthophosphate (R11225, EC 2.5.1.129). Catalysed by flavin prenyltransferase: DM76_4781.
  2-Hydroxyhepta-2,4-dienedioate <=> 2,4-Dihydroxyhept-2-enedioate. 2-Hydroxyhepta-2,4-dienedioate + H2O <=> 2,4-Dihydroxyhept-2-enedioate (R06897, EC 4.2.1.-). Catalysed by 2-oxo-hept-3-ene-1,7-dioate hydratase: hpaH (DM76_3363).
  2-Oxohept-3-enedioate <=> 2,4-Dihydroxyhept-2-enedioate. 2-Oxohept-3-enedioate + H2O <=> 2,4-Dihydroxyhept-2-enedioate (R04132, EC 4.2.1.-). Catalysed by 2-oxo-hept-3-ene-1,7-dioate hydratase: hpaH.
  L-Ribulose 5-phosphate <=> L-Ribulose. ATP + L-Ribulose <=> ADP + L-Ribulose 5-phosphate (R02439, EC 2.7.1.16). Catalysed by ribulokinase: DM76_2948.
  Formaldehyde <=> Formate. Formaldehyde + NAD+ + H2O <=> Formate + NADH + H+ (R00604, EC 1.2.1.46). Catalysed by glutathione-independent formaldehyde dehydrogenase: fdhA (DM76_4749).
  S-(Hydroxymethyl)glutathione <=> S-Formylglutathione. S-(Hydroxymethyl)glutathione + NAD+ <=> S-Formylglutathione + NADH + H+ (R06983, EC 1.1.1.284). Catalysed by S-(hydroxymethyl)glutathione dehydrogenase / alcohol dehydrogenase: DM76_1695.
  S-Formylglutathione <=> Formate. S-Formylglutathione + H2O <=> Formate + Glutathione (R00527, EC 3.1.2.12). Catalysed by S-formylglutathione hydrolase: fghA (DM76_1696).
  Molybdoenzyme molybdenum cofactor <=> Guanylyl molybdenum cofactor. Molybdoenzyme molybdenum cofactor + GTP <=> Guanylyl molybdenum cofactor + Diphosphate (R11581, EC 2.7.7.77). Catalysed by molybdenum cofactor guanylyltransferase: mobA (DM76_1881).
  5-Oxoproline <=> L-Glutamate. ATP + 5-Oxoproline + 2 H2O <=> ADP + Orthophosphate + L-Glutamate (R00251, EC 3.5.2.9). Catalysed by 5-oxoprolinase (ATP-hydrolysing) subunit A: DM76_4601, DM76_493; 5-oxoprolinase (ATP-hydrolysing) subunit B: DM76_495; 5-oxoprolinase (ATP-hydrolysing) subunit C: DM76_494.
  Propanoate <=> Propanoyl-CoA. ATP + Propanoate + CoA <=> AMP + Diphosphate + Propanoyl-CoA (R00925, EC 6.2.1.1). Catalysed by acetyl-CoA synthetase: DM76_2759, acs.
  Propanoate <=> Propanoyl phosphate. ATP + Propanoate <=> ADP + Propanoyl phosphate (R01353, EC 2.7.2.1). Catalysed by acetate kinase: ackA.
  D-Tagatose 6-phosphate <=> D-Tagatose 1,6-bisphosphate. D-Tagatose 6-phosphate + ATP <=> D-Tagatose 1,6-bisphosphate + ADP (R03236, EC 2.7.1.11). Catalysed by 6-phosphofructokinase 2: DM76_4287.
  D-Tagatose 1,6-bisphosphate <=> D-Glyceraldehyde 3-phosphate. D-Tagatose 1,6-bisphosphate <=> Glycerone phosphate + D-Glyceraldehyde 3-phosphate (R01069, EC 4.1.2.40). Catalysed by D-tagatose-1,6-bisphosphate aldolase subunit GatZ/KbaZ: DM76_1703.
  D-Tagatose 6-phosphate <=> D-Tagatose 1,6-bisphosphate. CTP + D-Tagatose 6-phosphate <=> CDP + D-Tagatose 1,6-bisphosphate (R03237, EC 2.7.1.11). Catalysed by 6-phosphofructokinase 2: DM76_4287.
  D-Tagatose 6-phosphate <=> D-Tagatose 1,6-bisphosphate. UTP + D-Tagatose 6-phosphate <=> UDP + D-Tagatose 1,6-bisphosphate (R03238, EC 2.7.1.11). Catalysed by 6-phosphofructokinase 2: DM76_4287.
  D-Tagatose 6-phosphate <=> D-Tagatose 1,6-bisphosphate. ITP + D-Tagatose 6-phosphate <=> IDP + D-Tagatose 1,6-bisphosphate (R03239, EC 2.7.1.11). Catalysed by 6-phosphofructokinase 2: DM76_4287.
  myo-Inositol 4-phosphate <=> myo-Inositol. myo-Inositol 4-phosphate + H2O <=> myo-Inositol + Orthophosphate (R01186, EC 3.1.3.25). Catalysed by myo-inositol-1(or 4)-monophosphatase: DM76_285.
  Glycerone <=> Glycerone phosphate. Phosphoenolpyruvate + Glycerone <=> Pyruvate + Glycerone phosphate (R01012, EC 2.7.1.121). Catalysed by phosphoenolpyruvate---glycerone phosphotransferase subunit DhaK: DM76_4669; phosphoenolpyruvate---glycerone phosphotransferase subunit DhaL: dhaL (DM76_4670).
  N-Carbamoylputrescine <=> Putrescine. N-Carbamoylputrescine + H2O <=> Putrescine + CO2 + Ammonia (R01152, EC 3.5.1.53). Catalysed by N-carbamoylputrescine amidase: aguB (DM76_1507).
  4-Aminobutyraldehyde <=> 4-Aminobutanoate. 4-Aminobutyraldehyde + NADP+ + H2O <=> 4-Aminobutanoate + NADPH + H+ (R01986, EC 1.2.1.3). Catalysed by aldehyde dehydrogenase (NAD+): DM76_2155, DM76_3138.
  4-Aminobutyraldehyde <=> 4-Aminobutanoate. 4-Aminobutyraldehyde + NAD+ + H2O <=> 4-Aminobutanoate + NADH + H+ (R02549, EC 1.2.1.3). Catalysed by aldehyde dehydrogenase (NAD+): DM76_2155, DM76_3138.
  Carboxyspermidine <=> Spermidine. Carboxyspermidine <=> Spermidine + CO2 (R09081, EC 4.1.1.96). Catalysed by carboxynorspermidine decarboxylase: DM76_3600.
  5-Hydroxy-N-formylkynurenine <=> 5-Hydroxykynurenine. 5-Hydroxy-N-formylkynurenine + H2O <=> 5-Hydroxykynurenine + Formate (R04911, EC 3.5.1.9). Catalysed by arylformamidase: DM76_2799; arylformamidase: kynB.
  3,4-Dihydroxymandelaldehyde <=> 3,4-Dihydroxyphenylethyleneglycol. 3,4-Dihydroxyphenylethyleneglycol + NAD+ <=> 3,4-Dihydroxymandelaldehyde + NADH + H+ (R04880, EC 1.1.1.1). Catalysed by S-(hydroxymethyl)glutathione dehydrogenase / alcohol dehydrogenase: DM76_1695; alcohol dehydrogenase, propanol-preferring: DM76_4246, DM76_4274.
  Creatinine <=> N-Methylhydantoin. Creatinine + H2O <=> N-Methylhydantoin + Ammonia (R02922, EC 3.5.4.21). Catalysed by cytosine/creatinine deaminase: DM76_3776.
  L-Glutamate 5-semialdehyde <=> L-Glutamate. L-Glutamate 5-semialdehyde + NAD+ + H2O <=> L-Glutamate + NADH + H+ (R00245, EC 1.2.1.88). Catalysed by RHH-type transcriptional regulator, proline utilization regulon repressor / proline dehydrogenase / delta 1-pyrroline-5-carboxylate dehydrogenase: DM76_974.
  Galactitol <=> D-Tagatose. Galactitol + NAD+ <=> D-Tagatose + NADH + H+ (R02928, EC 1.1.1.16). Catalysed by galactitol 2-dehydrogenase / sorbitol dehydrogenase: polS (DM76_1701).
  D-Galactose <=> D-Galactonate. D-Galactose + Oxygen + H2O <=> D-Galactonate + Hydrogen peroxide (R01098, EC 1.1.3.9). Catalysed by galactose oxidase: DM76_2798.
  sn-Glycerol 3-phosphate <=> Glycerone phosphate. sn-Glycerol 3-phosphate + NAD+ <=> Glycerone phosphate + NADH + H+ (R00842, EC 1.1.1.94). Catalysed by glycerol-3-phosphate dehydrogenase (NAD(P)+): DM76_805.
  sn-Glycerol 3-phosphate <=> Glycerone phosphate. sn-Glycerol 3-phosphate + NADP+ <=> Glycerone phosphate + NADPH + H+ (R00844, EC 1.1.1.94). Catalysed by glycerol-3-phosphate dehydrogenase (NAD(P)+): DM76_805.
  sn-Glycerol 3-phosphate <=> Glycerol. ATP + Glycerol <=> ADP + sn-Glycerol 3-phosphate (R00847, EC 2.7.1.30). Catalysed by glycerol kinase: glpK (DM76_1618).
  sn-Glycerol 3-phosphate <=> Glycerone phosphate. sn-Glycerol 3-phosphate + FAD <=> Glycerone phosphate + FADH2 (R00848, EC 1.1.5.3). Catalysed by glycerol-3-phosphate dehydrogenase: DM76_1619.
  sn-Glycerol 3-phosphate <=> 1-Acyl-sn-glycerol 3-phosphate. Acyl phosphate + sn-Glycerol 3-phosphate <=> 1-Acyl-sn-glycerol 3-phosphate + Orthophosphate (R12241, EC 2.3.1.275). Catalysed by acyl phosphate:glycerol-3-phosphate acyltransferase: plsY (DM76_1742).
  1,2-Diacyl-sn-glycerol <=> Phosphatidate. ATP + 1,2-Diacyl-sn-glycerol <=> ADP + Phosphatidate (R02240, EC 2.7.1.107). Catalysed by diacylglycerol kinase (ATP): DM76_2567.
  N-Acetyl-D-glucosamine 6-phosphate <=> D-Glucosamine 6-phosphate. N-Acetyl-D-glucosamine 6-phosphate + H2O <=> D-Glucosamine 6-phosphate + Acetate (R02059, EC 3.5.1.25). Catalysed by N-acetylglucosamine-6-phosphate deacetylase: nagA (DM76_1003).
  1-Aminocyclopropane-1-carboxylate <=> 2-Oxobutanoate. 1-Aminocyclopropane-1-carboxylate + H2O <=> 2-Oxobutanoate + Ammonia (R00997, EC 3.5.99.7). Catalysed by 1-aminocyclopropane-1-carboxylate deaminase: DM76_3457.
  Globotriaosylceramide <=> Globoside. H2O + Globoside <=> N-Acetyl-D-galactosamine + Globotriaosylceramide (R05963, EC 3.2.1.52). Catalysed by hexosaminidase: chb.
  GM3 <=> GM2. GM2 + H2O <=> GM3 + N-Acetyl-D-galactosamine (R06004, EC 3.2.1.52). Catalysed by hexosaminidase: chb.
  Ethanolamine <=> Acetaldehyde. Ethanolamine <=> Acetaldehyde + Ammonia (R00749, EC 4.3.1.7). Catalysed by ethanolamine ammonia-lyase large subunit: DM76_1091; ethanolamine ammonia-lyase small subunit: DM76_1092.
  CDP-diacylglycerol <=> Phosphatidylglycerophosphate. CDP-diacylglycerol + sn-Glycerol 3-phosphate <=> CMP + Phosphatidylglycerophosphate (R01801, EC 2.7.8.5). Catalysed by CDP-diacylglycerol---glycerol-3-phosphate 3-phosphatidyltransferase: pgsA (DM76_1916).
  Phosphatidylglycerophosphate <=> Phosphatidylglycerol. Phosphatidylglycerophosphate + H2O <=> Phosphatidylglycerol + Orthophosphate (R02029, EC 3.1.3.27). Catalysed by phosphatidylglycerophosphatase A: DM76_652.
  Cardiolipin <=> Phosphatidylglycerol. 2 Phosphatidylglycerol <=> Cardiolipin + Glycerol (R07390, EC 2.7.8.-). Catalysed by cardiolipin synthase A/B: DM76_1577, cls (DM76_199).
  Cardiolipin <=> Phosphatidylglycerol. Phosphatidylglycerol + Phosphatidylethanolamine <=> Cardiolipin + Ethanolamine (R11062, EC 2.7.8.-). Catalysed by cardiolipin synthase C: DM76_4206.
  D-Glucose 6-phosphate <=> D-Glucose. ATP + D-Glucose <=> ADP + D-Glucose 6-phosphate (R00299, EC 2.7.1.2). Catalysed by glucokinase: glk.
  D-Glucose 6-phosphate <=> D-Fructose 6-phosphate (R00771, EC 5.3.1.9). Catalysed by glucose-6-phosphate isomerase: DM76_65.
  D-Ornithine <=> 5-Amino-2-oxopentanoic acid. D-Ornithine + 2-Oxo acid <=> 5-Amino-2-oxopentanoic acid + D-Amino acid (R02459, EC 2.6.1.21). Catalysed by D-alanine transaminase: DM76_763.
  Lactosylceramide sulfate <=> Gangliotriaosylceramide-II3 sulfate. Gangliotriaosylceramide-II3 sulfate + H2O <=> Lactosylceramide sulfate + N-Acetyl-D-galactosamine (R12963, EC 3.2.1.52). Catalysed by hexosaminidase: chb.
  Glutathione <=> Cys-Gly. Glutathione + H2O <=> Cys-Gly + L-Glutamate (R00494, EC 3.4.19.13). Catalysed by gamma-glutamyltranspeptidase / glutathione hydrolase: DM76_1623, ggt (DM76_772).
  Cys-Gly <=> Glycine + L-Cysteine. Cys-Gly + H2O <=> L-Cysteine + Glycine (R00899, EC 3.4.11.1, 3.4.11.2). Catalysed by leucyl aminopeptidase: DM76_2009; aminopeptidase N: pepN (DM76_1776), DM76_835.
  Glutathione <=> (5-L-Glutamyl)-L-amino acid. Glutathione + L-Amino acid <=> Cys-Gly + (5-L-Glutamyl)-L-amino acid (R01262, EC 2.3.2.2). Catalysed by gamma-glutamyltranspeptidase / glutathione hydrolase: DM76_1623, ggt.
  Glutathione <=> R-S-Glutathione. RX + Glutathione <=> Halide + R-S-Glutathione (R03522, EC 2.5.1.18). Catalysed by glutathione S-transferase: DM76_1400, DM76_1946, DM76_2619, DM76_3312, DM76_4297, DM76_4381, DM76_500.
  R-S-Glutathione <=> R-S-Cysteinylglycine. R-S-Glutathione + H2O <=> R-S-Cysteinylglycine + L-Glutamate (R03916, EC 2.3.2.2). Catalysed by gamma-glutamyltranspeptidase / glutathione hydrolase: DM76_1623, ggt.
  R-S-Cysteinylglycine <=> S-Substituted L-cysteine. R-S-Cysteinylglycine + H2O <=> S-Substituted L-cysteine + Glycine (R04951, EC 3.4.11.1, 3.4.11.2). Catalysed by leucyl aminopeptidase: DM76_2009; aminopeptidase N: pepN, DM76_835.
  Glutathione disulfide <=> Glutathione. 2 Glutathione + NADP+ <=> Glutathione disulfide + NADPH + H+ (R00115, EC 1.8.1.7). Catalysed by glutathione reductase (NADPH): gor (DM76_540).
  Glutathione <=> 5-Oxoproline + Cys-Gly. Glutathione <=> Cys-Gly + 5-Oxoproline (R11861, EC 4.3.2.7). Catalysed by glutathione-specific gamma-glutamylcyclotransferase: DM76_1602.
  Glutathione disulfide <=> Glutathione. Hydrogen peroxide + 2 Glutathione <=> Glutathione disulfide + 2 H2O (R00274, EC 1.11.1.9). Catalysed by glutathione peroxidase: DM76_200.
  Glutathione disulfide <=> Glutathione. 2 Glutathione + ROOH <=> Glutathione disulfide + H2O + ROH (R12578, EC 1.11.1.27). Catalysed by glutaredoxin/glutathione-dependent peroxiredoxin: DM76_719.
  L-Fuculose 1-phosphate <=> Glycerone phosphate. L-Fuculose 1-phosphate <=> Glycerone phosphate + (S)-Lactaldehyde (R02262, EC 4.1.2.17). Catalysed by L-fuculose-phosphate aldolase: DM76_2472.
  L-Fucono-1,5-lactone <=> L-Fuconate. L-Fucono-1,5-lactone + H2O <=> L-Fuconate (R10689, EC 3.1.1.120). Catalysed by L-fucono-1,5-lactonase: DM76_3739.
  Nitroalkane <=> Nitrite. Ethylnitronate + Oxygen + Reduced FMN <=> Acetaldehyde + Nitrite + FMN + H2O (R00025, EC 1.13.12.16). Catalysed by nitronate monooxygenase: DM76_1968, DM76_3137, DM76_854.
  Peptide <=> L-Proline. Peptide + H2O <=> L-Proline + Peptide (R00135, EC 3.4.11.5). Catalysed by proline iminopeptidase: pip (DM76_4605).
  (R)-Malate <=> Pyruvate. (R)-Malate + NAD+ <=> Pyruvate + CO2 + NADH + H+ (R00215, EC 1.1.1.83). Catalysed by tartrate dehydrogenase/decarboxylase / D-malate dehydrogenase: DM76_4384.
  4-Hydroxy-2-oxoglutarate <=> Glyoxylate. 4-Hydroxy-2-oxoglutarate <=> Pyruvate + Glyoxylate (R00470, EC 4.1.3.42). Catalysed by 2-dehydro-3-deoxyphosphogluconate aldolase / (4S)-4-hydroxy-2-oxoglutarate aldolase: eda.
  L-Asparagine <=> L-Aspartate. L-Asparagine + H2O <=> L-Aspartate + Ammonia (R00485, EC 3.5.1.1). Catalysed by L-asparaginase: ansA (DM76_30); L-asparaginase / beta-aspartyl-peptidase: iaaA (DM76_3474).
  L-Asparagine <=> L-Aspartate. ATP + L-Aspartate + L-Glutamine + H2O <=> AMP + Diphosphate + L-Asparagine + L-Glutamate (R00578, EC 6.3.5.4). Catalysed by asparagine synthase (glutamine-hydrolysing): asnB (DM76_1613), asnB (DM76_3343), asnB (DM76_4563).
  ITP <=> IMP. ITP + H2O <=> IMP + Diphosphate (R00720, EC 3.6.1.66). Catalysed by XTP/dITP diphosphohydrolase: rdgB.
  ITP <=> IDP. ATP + IDP <=> ADP + ITP (R00722, EC 2.7.4.6). Catalysed by nucleoside-diphosphate kinase: DM76_3178.
  Ethanol <=> Acetaldehyde. Ethanol + NADP+ <=> Acetaldehyde + NADPH + H+ (R00746, EC 1.1.1.2). Catalysed by alcohol dehydrogenase (NADP+): DM76_423.
  Ethanol <=> Acetaldehyde. Ethanol + NAD+ <=> Acetaldehyde + NADH + H+ (R00754, EC 1.1.1.1). Catalysed by S-(hydroxymethyl)glutathione dehydrogenase / alcohol dehydrogenase: DM76_1695; alcohol dehydrogenase, propanol-preferring: DM76_4246, DM76_4274.
  Mannitol <=> D-Fructose. Mannitol + NAD+ <=> D-Fructose + NADH + H+ (R00868, EC 1.1.1.11). Catalysed by D-arabinitol 4-dehydrogenase: DM76_1715.
  D-Sorbitol <=> D-Fructose. D-Sorbitol + NAD+ <=> D-Fructose + NADH + H+ (R00875, EC 1.1.1.-). Catalysed by galactitol 2-dehydrogenase / sorbitol dehydrogenase: polS.
  ADP-ribose <=> D-Ribose 5-phosphate. ADP-ribose + H2O <=> AMP + D-Ribose 5-phosphate (R01054, EC 3.6.1.13, 3.6.1.-). Catalysed by ADP-ribose diphosphatase: DM76_2607.
  O-Acetyl-L-homoserine <=> L-Homocysteine. O-Acetyl-L-homoserine + Hydrogen sulfide <=> L-Homocysteine + Acetate (R01287, EC 2.5.1.49). Catalysed by O-acetylhomoserine (thiol)-lyase: DM76_4592.
  Acyl-[acyl-carrier protein] <=> trans-2,3-Dehydroacyl-[acyl-carrier protein]. Acyl-[acyl-carrier protein] + NADP+ <=> trans-2,3-Dehydroacyl-[acyl-carrier protein] + NADPH + H+ (R01404, EC 1.3.1.10). Catalysed by enoyl-[acyl-carrier protein] reductase I: fabI, DM76_3382.
  5-Methylcytosine <=> Thymine. 5-Methylcytosine + H2O <=> Thymine + Ammonia (R01411, EC 3.5.4.1). Catalysed by cytosine/creatinine deaminase: DM76_3776.
  D-Xylose <=> D-Xylonolactone. D-Xylose + NAD+ <=> D-Xylonolactone + NADH + H+ (R01429, EC 1.1.1.175). Catalysed by D-xylose 1-dehydrogenase: DM76_656.
  Cob(I)alamin <=> Cobamide coenzyme. ATP + Cob(I)alamin <=> Triphosphate + Cobamide coenzyme (R01492, EC 2.5.1.17). Catalysed by cob(I)alamin adenosyltransferase: DM76_1347; cob(I)alamin adenosyltransferase: cobO.
  Deoxycytidine <=> dCMP. dCMP + H2O <=> Deoxycytidine + Orthophosphate (R01664, EC 3.1.3.5). Catalysed by 5'/3'-nucleotidase: surE.

This pathway is Metabolic pathways - Burkholderia mallei BMQ.
KEGG pathway bmaq01100
